Pentose and glucuronate interconversions - Hydrogenophaga sp. PBC
KEGG pathway hyb00040
Organism: Hydrogenophaga sp. PBC (Prokaryotes > Bacteria > Betaproteobacteria > Hydrogenophaga)
Genes are placed on KEGG's reference pathway by orthology. The organism may not use every step.
Class: Metabolism > Carbohydrate metabolism

Reactions
* UDP-glucose <=> UDP-glucuronate. UDP-glucose + H2O + 2 NAD+ <=> UDP-glucuronate + 2 NADH + 2 H+ (R00286, EC 1.1.1.22). Catalysed by UDPglucose 6-dehydrogenase: Q5W_11650.
* D-Glucose 1-phosphate => UDP-glucose. UTP + D-Glucose 1-phosphate <=> Diphosphate + UDP-glucose (R00289, EC 2.7.7.9). Catalysed by UTP--glucose-1-phosphate uridylyltransferase: Q5W_15015.
* D-Xylose <=> D-Xylulose (R01432, EC 5.3.1.5). Catalysed by xylose isomerase: Q5W_20265.
* D-Ribulose 5-phosphate <=> D-Xylulose 5-phosphate (R01529, EC 5.1.3.1). Catalysed by ribulose-phosphate 3-epimerase: Q5W_21040.
* D-Arabitol <=> D-Xylulose. D-Arabitol + NAD+ <=> D-Xylulose + NADH + H+ (R05604, EC 1.1.1.11). Catalysed by D-arabinitol 4-dehydrogenase: Q5W_20190.
